One subsystem of SRR9275468.asm1 (Gibbons-Lab/2021_microbiome_course_data), a genome-scale metabolic model of an organism or community that the file does not name: 6 reactions and 4 genes.
The model file names no subsystems; reactions are grouped by the subsystem or pathway that their identifiers have in BiGG, VMH, KEGG or MetaCyc, so a group may be only a fragment of its pathway.

- 4-aminobenzoate-glutamate + H2O + H+ <=> 4-Aminobenzoate + D-Glutamate in the cytosol. DACL, no gene assigned.
- 2 Amino 4 hydroxy 6 hydroxymethyl 7 8 dihydropteridine + 4-Aminobenzoate => Dihydropteroate + H2O in the cytosol. Dihydropteroate synthase, encoded by k79_184_16.
- Folate + H+ + Nicotinamide adenine dinucleotide - reduced => 7,8-Dihydrofolate + Nicotinamide adenine dinucleotide in the cytosol. Dihydrofolate:NAD+ oxidoreductase (EC 1.5.1.3), encoded by k79_22_36.
- Dihydroneopterin => 2 Amino 4 hydroxy 6 hydroxymethyl 7 8 dihydropteridine + Glycolaldehyde in the cytosol. Dihydroneopterin aldolase, encoded by k79_237_8 or k79_69_14.
- Folate + 2 H+ + 2 Nicotinamide adenine dinucleotide - reduced => 2 Nicotinamide adenine dinucleotide + 5,6,7,8-Tetrahydrofolate in the cytosol. 5,6,7,8-Tetrahydrofolate:NAD+ oxidoreductase (EC 1.5.1.3), encoded by k79_22_36.
- Folate + 2 H+ + 2 Nicotinamide adenine dinucleotide phosphate - reduced => 2 Nicotinamide adenine dinucleotide phosphate + 5,6,7,8-Tetrahydrofolate in the cytosol. 5,6,7,8-Tetrahydrofolate:NADP+ oxidoreductase (EC 1.5.1.3), encoded by k79_22_36.

Genes: k79_22_36, k79_237_8, k79_69_14, k79_184_16

Subsystem: Folate biosynthesis